Pathway: Peroxisome - Helicobacter pylori BM012A
KEGG pathway heb04146
Organism: Helicobacter pylori BM012A (Prokaryotes > Bacteria > Campylobacterota > Helicobacter)
Derived from the reference map by orthology, which does not show that the pathway is active here.
Class: Cellular Processes > Transport and catabolism

## Genes
  U063_0028: Isocitrate dehydrogenase [NADP] [K00031; EC 1.1.1.42]
  U063_1178: Catalase [K03781; EC 1.11.1.6]
  U063_1188: Catalase [K03781; EC 1.11.1.6]
  U063_1377: Superoxide dismutase [K04564; EC 1.15.1.1]
